One subsystem of Model Exported from COBRA Toolbox (ashi198/GSMM_internship), a genome-scale metabolic model of an organism or community that the file does not name: 6 reactions and 2 genes.
The model file names no subsystems; reactions are grouped by the subsystem or pathway that their identifiers have in BiGG, VMH, KEGG or MetaCyc, so a group may be only a fragment of its pathway.

1. L-proline:[peptidyl-carrier protein] ligase (AMP-forming)
   ATP + L-Proline + Peptidyl-carrier protein <=> Diphosphate + AMP + L-Prolyl-[pcp]  (unknownCompartment1)
   Genes: COBRAProtein613
   Note: Included by getKEGGModelForOrganism (using HMMs)

2. rxn07156
   beta-Hydroxy-L-tyrosyl-[pcp] <=> beta-Keto-L-tyrosyl-[pcp]  (unknownCompartment1)
   Genes: COBRAProtein23
   Note: Included by getKEGGModelForOrganism (using HMMs)

3. rxn04591
   3-Dimethylallyl-4-hydroxybenzoate + 3-Amino-4,7-dihydroxy-8-chlorocoumarin <=> Chlorobiocic acid  (unknownCompartment1)
   Genes: COBRAProtein613
   Note: Included by getKEGGModelForOrganism (using HMMs)

4. rxn04592
   ATP + 3-Amino-4,7-dihydroxycoumarin + 3-Methylpyrrole-2,4-dicarboxylic acid <=> Diphosphate + AMP + 5-[[(4,7-Dihydroxy-2-oxo-2H-1-benzopyran-3-yl)amino]carbonyl]-4-methyl-1H-pyrrole-3-carboxylate  (unknownCompartment1)
   Genes: COBRAProtein613
   Note: Included by getKEGGModelForOrganism (using HMMs)

5. rxn04593
   ATP + 2 S-Adenosyl-L-methionine + 3-Amino-4,7-dihydroxycoumarin + 5-[[(4,7-Dihydroxy-2-oxo-2H-1-benzopyran-3-yl)amino]carbonyl]-4-methyl-1H-pyrrole-3-carboxylate <=> Diphosphate + AMP + 2 S-Adenosyl-L-homocysteine + Coumermic acid  (unknownCompartment1)
   Genes: COBRAProtein613
   Note: Included by getKEGGModelForOrganism (using HMMs)

6. 3-dimethylallyl-4-hydroxybenzoate:3-amino-4,7-dihydroxycoumarin ligase (AMP-forming)
   ATP + 3-Dimethylallyl-4-hydroxybenzoate + 3-Amino-4,7-dihydroxycoumarin <=> Diphosphate + AMP + 8-Demethylnovobiocic acid  (unknownCompartment1)
   Genes: COBRAProtein613
   Note: Included by getKEGGModelForOrganism (using HMMs)

Subsystem: Novobiocin biosynthesis